# Valine, leucine and isoleucine biosynthesis - Thalassotalea sp. PS06
KEGG pathway thap00290
Organism: Thalassotalea sp. PS06 (Prokaryotes > Bacteria > other Gammaproteobacteria > Thalassotalea)
Derived from the reference map by orthology, which does not show that the pathway is active here.
Class: Metabolism > Amino acid metabolism

## Valine/isoleucine biosynthesis, pyruvate => valine / 2-oxobutanoate => isoleucine (module M00019, complete in this genome)
Step 1: Pyruvate => (S)-2-Acetolactate. (S)-2-Acetolactate + CO2 <=> 2 Pyruvate (R00226, EC 2.2.1.6). Catalysed by acetolactate synthase I/II/III large subunit: FNC98_05775, FNC98_08965, FNC98_15805; acetolactate synthase I/III small subunit: ilvN (FNC98_05770); acetolactate synthase II small subunit: ilvM (FNC98_15800).
Step 2: (S)-2-Acetolactate <=> 3-Hydroxy-3-methyl-2-oxobutanoic acid (R05071, EC 1.1.1.86). Catalysed by ketol-acid reductoisomerase: ilvC (FNC98_15820).
Step 3: 3-Hydroxy-3-methyl-2-oxobutanoic acid <=> (R)-2,3-Dihydroxy-3-methylbutanoate. (R)-2,3-Dihydroxy-3-methylbutanoate + NADP+ <=> 3-Hydroxy-3-methyl-2-oxobutanoic acid + NADPH + H+ (R04440, EC 1.1.1.86). Catalysed by ketol-acid reductoisomerase: ilvC.
* Alternative to steps 2-3: (S)-2-Acetolactate => (R)-2,3-Dihydroxy-3-methylbutanoate. (R)-2,3-Dihydroxy-3-methylbutanoate + NADP+ <=> (S)-2-Acetolactate + NADPH + H+ (R04439, EC 1.1.1.86). Catalysed by ketol-acid reductoisomerase: ilvC.
Step 4: (R)-2,3-Dihydroxy-3-methylbutanoate => 3-Methyl-2-oxobutanoic acid. (R)-2,3-Dihydroxy-3-methylbutanoate <=> 3-Methyl-2-oxobutanoic acid + H2O (R04441, EC 4.2.1.9). Catalysed by dihydroxy-acid dehydratase: ilvD (FNC98_15790).
Step 5: 3-Methyl-2-oxobutanoic acid => L-Valine. L-Valine + 2-Oxoglutarate <=> 3-Methyl-2-oxobutanoic acid + L-Glutamate (R01214, EC 2.6.1.42). Catalysed by branched-chain amino acid aminotransferase: FNC98_15795, FNC98_16130.
Step 6: New starting compound: 2-Oxobutanoate => (S)-2-Aceto-2-hydroxybutanoate. Pyruvate + 2-Oxobutanoate <=> (S)-2-Aceto-2-hydroxybutanoate + CO2 (R08648, EC 2.2.1.6). Catalysed by acetolactate synthase I/II/III large subunit: FNC98_05775, FNC98_08965, FNC98_15805; acetolactate synthase I/III small subunit: ilvN; acetolactate synthase II small subunit: ilvM.
Step 7: (S)-2-Aceto-2-hydroxybutanoate <=> (R)-3-Hydroxy-3-methyl-2-oxopentanoate (R05069, EC 1.1.1.86). Catalysed by ketol-acid reductoisomerase: ilvC.
Step 8: (R)-3-Hydroxy-3-methyl-2-oxopentanoate <=> (R)-2,3-Dihydroxy-3-methylpentanoate. (R)-2,3-Dihydroxy-3-methylpentanoate + NADP+ <=> (R)-3-Hydroxy-3-methyl-2-oxopentanoate + NADPH + H+ (R05068, EC 1.1.1.86). Catalysed by ketol-acid reductoisomerase: ilvC.
Step 9: (R)-2,3-Dihydroxy-3-methylpentanoate => (S)-3-Methyl-2-oxopentanoic acid. (R)-2,3-Dihydroxy-3-methylpentanoate <=> (S)-3-Methyl-2-oxopentanoic acid + H2O (R05070, EC 4.2.1.9). Catalysed by dihydroxy-acid dehydratase: ilvD.
Step 10: (S)-3-Methyl-2-oxopentanoic acid => L-Isoleucine. L-Isoleucine + 2-Oxoglutarate <=> (S)-3-Methyl-2-oxopentanoic acid + L-Glutamate (R02199, EC 2.6.1.42). Catalysed by branched-chain amino acid aminotransferase: FNC98_15795, FNC98_16130.

## Leucine biosynthesis, 2-oxoisovalerate => 2-oxoisocaproate (module M00432, complete in this genome)
Step 1: 3-Methyl-2-oxobutanoic acid + Acetyl-CoA => alpha-Isopropylmalate. alpha-Isopropylmalate + CoA <=> Acetyl-CoA + 3-Methyl-2-oxobutanoic acid + H2O (R01213, EC 2.3.3.13). Catalysed by 2-isopropylmalate synthase: leuA (FNC98_13540).
Step 2: alpha-Isopropylmalate <=> (2R,3S)-3-Isopropylmalate. alpha-Isopropylmalate <=> 2-Isopropylmaleate + H2O (R03968, EC 4.2.1.33). Catalysed by 3-isopropylmalate/(R)-2-methylmalate dehydratase large subunit: leuC (FNC98_13550); 3-isopropylmalate/(R)-2-methylmalate dehydratase small subunit: leuD (FNC98_13555). Then: (2R,3S)-3-Isopropylmalate <=> 2-Isopropylmaleate + H2O (R04001, EC 4.2.1.33). Catalysed by 3-isopropylmalate/(R)-2-methylmalate dehydratase large subunit: leuC; 3-isopropylmalate/(R)-2-methylmalate dehydratase small subunit: leuD.
Step 3: (2R,3S)-3-Isopropylmalate => 4-Methyl-2-oxopentanoate. (2R,3S)-3-Isopropylmalate + NAD+ <=> (2S)-2-Isopropyl-3-oxosuccinate + NADH + H+ (R04426, EC 1.1.1.85). Catalysed by 3-isopropylmalate dehydrogenase: leuB (FNC98_13545). Then: 4-Methyl-2-oxopentanoate + CO2 <=> (2S)-2-Isopropyl-3-oxosuccinate (R01652). Non-enzymatic.

## Isoleucine biosynthesis, pyruvate => 2-oxobutanoate (module M00535, partly present)
Step 1: Pyruvate => (R)-2-Methylmalate. Reaction R07399. No gene is listed for this step.
Step 2: (R)-2-Methylmalate => 2-Methylmaleate. (R)-2-Methylmalate <=> 2-Methylmaleate + H2O (R03896, EC 4.2.1.35). Catalysed by 3-isopropylmalate/(R)-2-methylmalate dehydratase large subunit: leuC; 3-isopropylmalate/(R)-2-methylmalate dehydratase small subunit: leuD.
Step 3: 2-Methylmaleate => D-erythro-3-Methylmalate. 2-Methylmaleate + H2O <=> D-erythro-3-Methylmalate (R03898, EC 4.2.1.35). Catalysed by 3-isopropylmalate/(R)-2-methylmalate dehydratase large subunit: leuC; 3-isopropylmalate/(R)-2-methylmalate dehydratase small subunit: leuD.
Step 4: D-erythro-3-Methylmalate => 2-Oxobutanoate. 2-Oxobutanoate + CO2 + NADH + H+ <=> D-erythro-3-Methylmalate + NAD+ (R00994, EC 1.1.1.85). Catalysed by 3-isopropylmalate dehydrogenase: leuB.

## Further reactions
* L-Threonine => 2-Oxobutanoate. L-Threonine <=> 2-Oxobutanoate + Ammonia (R00996, EC 4.3.1.19). Catalysed by threonine dehydratase: ilvA (FNC98_15785).
* 3-Methyl-2-oxobutanoic acid <=> L-Valine. L-Valine + Pyruvate <=> 3-Methyl-2-oxobutanoic acid + L-Alanine (R01215, EC 2.6.1.66). Catalysed by alanine-synthesizing transaminase: FNC98_05825.
* 3-Methyl-2-oxobutanoic acid => L-Valine. L-Valine + H2O + NAD+ <=> 3-Methyl-2-oxobutanoic acid + Ammonia + NADH + H+ (R01434, EC 1.4.1.9). Catalysed by leucine dehydrogenase: FNC98_07865.
* (S)-3-Methyl-2-oxopentanoic acid => L-Isoleucine. L-Isoleucine + NAD+ + H2O <=> (S)-3-Methyl-2-oxopentanoic acid + Ammonia + NADH + H+ (R02196, EC 1.4.1.9). Catalysed by leucine dehydrogenase: FNC98_07865.
* L-Leucine <=> 4-Methyl-2-oxopentanoate. L-Leucine + H2O + NAD+ <=> 4-Methyl-2-oxopentanoate + Ammonia + NADH + H+ (R01088, EC 1.4.1.9). Catalysed by leucine dehydrogenase: FNC98_07865.
* L-Leucine <=> 4-Methyl-2-oxopentanoate. L-Leucine + 2-Oxoglutarate <=> 4-Methyl-2-oxopentanoate + L-Glutamate (R01090, EC 2.6.1.42). Catalysed by branched-chain amino acid aminotransferase: FNC98_15795, FNC98_16130.

## Modules complete in this genome
* Valine/isoleucine biosynthesis, pyruvate => valine / 2-oxobutanoate => isoleucine (M00019)
* Isoleucine biosynthesis, threonine => 2-oxobutanoate => isoleucine (M00570)
* Leucine biosynthesis, 2-oxoisovalerate => 2-oxoisocaproate (M00432)
